Fructose and mannose metabolism in Gardnerella vaginalis
Subsystem of 2702.173 (emmamglass/bacterialvaginosis_interactions), a genome-scale metabolic model of Gardnerella vaginalis. It holds 4 reactions and 4 genes.
The model file names no subsystems; reactions are grouped by the subsystem or pathway that their identifiers have in BiGG, VMH, KEGG or MetaCyc, so a group may be only a fragment of its pathway.
The model names genes by KEGG entries, such as gva:HMPREF0424_0114. These are probably homologs, not this organism's own genes.

1. D-Fructose 1-phosphate D-glyceraldehyde-3-phosphate-lyase, EC 4.1.2.13
   D-fructose-1-phosphate <=> D-Glyceraldehyde + Glycerone-phosphate  (cytosol)
   Genes: gva:HMPREF0424_0114

2. D-Mannose 6-phosphate 1,6-phosphomutase, EC 5.4.2.8
   D-Mannose1-phosphate <=> D-mannose-6-phosphate  (cytosol)
   Genes: fsl:EJO69_03760

3. ATP:D-fructose 6-phosphotransferase, EC 2.7.1.1, 2.7.1.4
   ATP + D-Fructose <=> ADP + H+ + 6-O-phosphonato-beta-D-fructofuranose  (cytosol)
   Genes: gva:HMPREF0424_0462

4. Protein-N(pai)-phosphohistidine:sugar N(pai)-phosphotransferase, EC 2.7.1.69
   D-Mannitol + Protein N-pros-phosphohistidine <=> 1-O-phosphonato-D-mannitol + Protein histidine  (cytosol)
   Genes: dat:HRM2_08670

Genes: gva:HMPREF0424_0114, fsl:EJO69_03760, gva:HMPREF0424_0462, dat:HRM2_08670